ftinit_iMiceBrain_prerefined (BaloniLab/iMiceBrain), a genome-scale metabolic model of Mus musculus: subsystems with one or two reactions

1. Acyl-CoA dehydrogenase (butanoyl-CoA), mitochondrial, EC 1.3.3.6, 1.3.8.1, 1.3.8.7
   Flavin Adenine Dinucleotide Oxidized + Butanoyl Coenzyme A → Crotonoyl Coenzyme A + Flavin Adenine Dinucleotide Reduced  (mitochondrion)
   Genes: Acadsb or Acads or Acadm or Acad11 or Acad8 or Acad9
2. 3-hydroxybutyryl-CoA dehydratase, mitochondrial, EC 4.2.1.55
   Water + Crotonoyl Coenzyme A ⇌ (R)-3-Hydroxybutanoyl Coenzyme A  (mitochondrion)
   Genes: Echdc2
Subsystem: Butanoate metabolism

1. R group artificial flux
   2 Proton [mitochondrion] + 2 Nicotinamide Adenine Dinucleotide Phosphate - Reduced [mitochondrion] + 3 Flavin Adenine Dinucleotide Reduced [mitochondrion] + Eicosa-5,8,11,14,17-All-Cis-Pentaenoyl Coenzyme A [cytoplasm] → 2 Nicotinamide Adenine Dinucleotide Phosphate [mitochondrion] + 3 Flavin Adenine Dinucleotide Oxidized [mitochondrion] + 1.25 R Group 2 Coenzyme A [cytoplasm]
2. R group to palmitate conversion
   R Total 3 Coenzyme A → Palmitoyl Coenzyme A (N-C16:0 Coenzyme A)  (mitochondrion)
Subsystem: R group synthesis

1. NADH:cob(III)alamine oxidoreductase, EC 1.16.1.3
   Proton + Nicotinamide Adenine Dinucleotide - Reduced + 2 Aquacob(III)Alamin → 2 Water + Nicotinamide Adenine Dinucleotide + 2 Cob(Ii)Alamin  (cytoplasm)
Subsystem: Vitamin B12 metabolism

1. Carboxylesterase (cocaine) (er), EC 3.1.1.84
   Water + Cocaine → Proton + Benzoate + Ecgoninium Methyl Ester  (endoplasmic_reticulum)
   Genes: Ces2h
Subsystem: Alkaloid synthesis

1. UDP-D-glucuronate decarboxylase, Golgi apparatus, EC 4.1.1.35
   Proton + Uridine-5'-Diphosphate-Glucuronate → Carbon Dioxide + Uridine-5'-Diphosphate-Alpha-D-Xylose  (Golgi)
   Genes: Uxs1
Subsystem: Nucleotide sugar metabolism

1. Guanine phosphoribosyltransferase, EC 2.4.2.22, 2.4.2.7, 2.4.2.8
   Guanine + 5-Phospho-Alpha-D-Ribose 1-Diphosphate → Diphosphate + Guanosine-5'-Monophosphate  (cytoplasm)
   Genes: Hprt1
2. Hypoxanthine phosphoribosyltransferase (Hypoxanthine), EC 2.4.2.8
   Hypoxanthine + 5-Phospho-Alpha-D-Ribose 1-Diphosphate → Diphosphate + Inosine-5'-Monophosphate  (cytoplasm)
   Genes: Hprt1
Subsystem: Nucleotide salvage pathway

1. Dihydrolipoyl Dehydrogenase
   Proton + Nicotinamide Adenine Dinucleotide - Reduced + Lipoate ⇌ Nicotinamide Adenine Dinucleotide + Dihydrolipoamide  (cytoplasm)
   Genes: Dld
Subsystem: Lipoate metabolism